Taurine and hypotaurine metabolism in Escherichia coli H263
Subsystem of AGORA2 Escherichia coli H263, a genome-scale metabolic model of Escherichia coli H263, version 2.01. It holds 3 reactions and 9 genes.

1. 3-Sulfoalanine Carboxy-Lyase (LCYSTCBOXL), EC 4.1.1.15, 4.1.1.29
   L-cysteate(1-) + proton → Carbon dioxide + Taurine  (cytosol)
   Genes: WP_000978670.1 or WP_000671168.1 or ERLG_RS09045 or WP_001295380.1

2. L-arginine:taurine amidinotransferase (TAUAT)
   L-arginine + Taurine ⇌ Ornithine + Taurocyamine  (cytosol)
   Genes: ERLG_RS07495 or ERLG_RS09850 or ERLG_RS21415 or ERLG_RS03165

3. Hypotaurine:NAD+ Oxidoreductase (r0381)
   Water + Hypotaurine + Nicotinamide adenine dinucleotide ⇌ proton + Nicotinamide adenine dinucleotide - reduced + Taurine  (cytosol)
   Genes: WP_000160799.1

Genes: WP_000978670.1, WP_000671168.1, ERLG_RS09045, WP_001295380.1, ERLG_RS07495, ERLG_RS09850, ERLG_RS21415, ERLG_RS03165, WP_000160799.1